A KEGG organism pathway
Organism: Chlamydia gallinacea (Prokaryotes > Bacteria > Chlamydiota > Chlamydia)
Derived from the reference map by orthology, which does not show that the pathway is active here.

Reaction sequence 1:
1) beta-D-Glucose 6-phosphate <=> D-Glucono-1,5-lactone 6-phosphate. beta-D-Glucose 6-phosphate + NADP+ <=> D-Glucono-1,5-lactone 6-phosphate + NADPH + H+ (R02736, EC 1.1.1.363, 1.1.1.49). Catalysed by glucose-6-phosphate 1-dehydrogenase: M787_004450. Alternatively: beta-D-Glucose 6-phosphate + NAD+ <=> D-Glucono-1,5-lactone 6-phosphate + NADH + H+ (R10907, EC 1.1.1.363). Catalysed by glucose-6-phosphate 1-dehydrogenase: M787_004450.
2) D-Glucono-1,5-lactone 6-phosphate <=> 6-Phospho-D-gluconate. D-Glucono-1,5-lactone 6-phosphate + H2O <=> 6-Phospho-D-gluconate (R02035, EC 3.1.1.31). Catalysed by 6-phosphogluconolactonase: M787_004445.
3) 6-Phospho-D-gluconate <=> D-Ribulose 5-phosphate. 6-Phospho-D-gluconate + NADP+ <=> D-Ribulose 5-phosphate + CO2 + NADPH + H+ (R01528, EC 1.1.1.44). Catalysed by 6-phosphogluconate dehydrogenase: M787_003925. Alternatively: 6-Phospho-D-gluconate + NAD+ <=> D-Ribulose 5-phosphate + CO2 + NADH + H+ (R10221, EC 1.1.1.343). Catalysed by 6-phosphogluconate dehydrogenase: M787_003925.

Reaction sequence 2 (genes listed for only part of it):
1) D-Fructose 6-phosphate + D-Glyceraldehyde 3-phosphate <=> D-Erythrose 4-phosphate + D-Xylulose 5-phosphate (R01067, EC 2.2.1.1). Catalysed by transketolase: M787_001185.
2) D-Erythrose 4-phosphate + D-Fructose 6-phosphate <=> Sedoheptulose 7-phosphate + D-Glyceraldehyde 3-phosphate. Sedoheptulose 7-phosphate + D-Glyceraldehyde 3-phosphate <=> D-Erythrose 4-phosphate + D-Fructose 6-phosphate (R08575, EC 2.2.1.2). Catalysed by transaldolase: M787_000310.
3) Sedoheptulose 7-phosphate + D-Glyceraldehyde 3-phosphate <=> D-Ribose 5-phosphate + D-Xylulose 5-phosphate (R01641, EC 2.2.1.1). Catalysed by transketolase: M787_001185.
4) D-Xylulose 5-phosphate <=> D-Ribulose 5-phosphate. D-Ribulose 5-phosphate <=> D-Xylulose 5-phosphate (R01529, EC 5.1.3.1). Catalysed by ribulose-phosphate 3-epimerase: M787_004500.
5) D-Ribulose 5-phosphate <=> D-Ribose 5-phosphate. Reaction R01056. No gene is listed for this step.

Reaction sequence 3 (genes listed for only part of it):
1) beta-D-Glucose 6-phosphate <=> D-Glucono-1,5-lactone 6-phosphate. Reaction R02736 (M787_004450), as in step 1 of reaction sequence 1. Alternatively: Reaction R10907 (M787_004450), as in step 1 of reaction sequence 1.
2) D-Glucono-1,5-lactone 6-phosphate <=> 6-Phospho-D-gluconate. Reaction R02035 (M787_004445), as in step 2 of reaction sequence 1.
3) 6-Phospho-D-gluconate <=> D-Ribulose 5-phosphate. Reaction R01528 (M787_003925), as in step 3 of reaction sequence 1. Alternatively: Reaction R10221 (M787_003925), as in step 3 of reaction sequence 1.
4) D-Ribulose 5-phosphate <=> D-Xylulose 5-phosphate. Reaction R01529 (M787_004500), as in step 4 of reaction sequence 2.
5) From the product of step 3: D-Ribulose 5-phosphate <=> D-Ribose 5-phosphate. Reaction R01056. No gene is listed for this step.
6) D-Ribose 5-phosphate + D-Xylulose 5-phosphate <=> Sedoheptulose 7-phosphate + D-Glyceraldehyde 3-phosphate. Reaction R01641 (M787_001185), as in step 3 of reaction sequence 2.
7) Sedoheptulose 7-phosphate + D-Glyceraldehyde 3-phosphate <=> D-Erythrose 4-phosphate + D-Fructose 6-phosphate. Reaction R08575 (M787_000310), as in step 2 of reaction sequence 2.
8) D-Erythrose 4-phosphate + D-Xylulose 5-phosphate <=> D-Fructose 6-phosphate + D-Glyceraldehyde 3-phosphate. Reaction R01067 (M787_001185), as in step 1 of reaction sequence 2.
9) D-Fructose 6-phosphate <=> alpha-D-Glucose 6-phosphate. alpha-D-Glucose 6-phosphate <=> D-Fructose 6-phosphate (R13199, EC 5.3.1.9). Catalysed by glucose-6-phosphate isomerase: M787_000525.
10) alpha-D-Glucose 6-phosphate <=> beta-D-Glucose 6-phosphate (R02739, EC 5.3.1.9). Catalysed by glucose-6-phosphate isomerase: M787_000525.

Reaction sequence 4 (genes listed for only part of it):
1) CO2 + D-Ribulose 1,5-bisphosphate <=> 3-Phospho-D-glycerate. Reaction R00024. No gene is listed for this step.
2) 3-Phospho-D-glycerate <=> 3-Phospho-D-glyceroyl phosphate. ATP + 3-Phospho-D-glycerate <=> ADP + 3-Phospho-D-glyceroyl phosphate (R01512, EC 2.7.2.3). Catalysed by phosphoglycerate kinase: pgk (M787_002235).
3) 3-Phospho-D-glyceroyl phosphate <=> D-Glyceraldehyde 3-phosphate. D-Glyceraldehyde 3-phosphate + Orthophosphate + NAD+ <=> 3-Phospho-D-glyceroyl phosphate + NADH + H+ (R01061, EC 1.2.1.12). Catalysed by glyceraldehyde 3-phosphate dehydrogenase (phosphorylating): M787_002500.
4) D-Glyceraldehyde 3-phosphate <=> Glycerone phosphate (R01015, EC 5.3.1.1). Catalysed by triosephosphate isomerase (TIM): M787_003385.
5) D-Glyceraldehyde 3-phosphate + Glycerone phosphate <=> D-Fructose 1,6-bisphosphate. D-Fructose 1,6-bisphosphate <=> Glycerone phosphate + D-Glyceraldehyde 3-phosphate (R01068, EC 4.1.2.13). Catalysed by fructose-bisphosphate aldolase, class I: M787_004255.
6) D-Fructose 1,6-bisphosphate <=> D-Fructose 6-phosphate. Reaction R00762. No gene is listed for this step.
7) D-Fructose 6-phosphate + D-Glyceraldehyde 3-phosphate <=> D-Erythrose 4-phosphate + D-Xylulose 5-phosphate. Reaction R01067 (M787_001185), as in step 1 of reaction sequence 2.
8) D-Erythrose 4-phosphate + Glycerone phosphate <=> Sedoheptulose 1,7-bisphosphate. Sedoheptulose 1,7-bisphosphate <=> Glycerone phosphate + D-Erythrose 4-phosphate (R01829, EC 4.1.2.13). Catalysed by fructose-bisphosphate aldolase, class I: M787_004255.
9) From the product of step 7: D-Erythrose 4-phosphate + D-Fructose 6-phosphate <=> Sedoheptulose 7-phosphate + D-Glyceraldehyde 3-phosphate. Reaction R08575 (M787_000310), as in step 2 of reaction sequence 2.
10) From the product of step 8: Sedoheptulose 1,7-bisphosphate <=> Sedoheptulose 7-phosphate. Reaction R01845. No gene is listed for this step.
11) Sedoheptulose 7-phosphate + D-Glyceraldehyde 3-phosphate <=> D-Ribose 5-phosphate + D-Xylulose 5-phosphate. Reaction R01641 (M787_001185), as in step 3 of reaction sequence 2.
12) D-Ribose 5-phosphate <=> D-Ribulose 5-phosphate. Reaction R01056. No gene is listed for this step.
13) From the product of step 11: D-Xylulose 5-phosphate <=> D-Ribulose 5-phosphate. Reaction R01529 (M787_004500), as in step 4 of reaction sequence 2.
14) D-Ribulose 5-phosphate <=> D-Ribulose 1,5-bisphosphate. Reaction R01523. No gene is listed for this step.

Further reactions:
- Acetyl-CoA <=> Malonyl-CoA. ATP + Acetyl-CoA + HCO3- <=> ADP + Orthophosphate + Malonyl-CoA (R00742, EC 6.4.1.2). Catalysed by acetyl-CoA carboxylase, biotin carboxylase subunit: M787_004515; acetyl-CoA carboxylase carboxyl transferase subunit alpha: M787_003685; acetyl-CoA carboxylase carboxyl transferase subunit beta: M787_003520; acetyl-CoA carboxylase biotin carboxyl carrier protein: M787_004510.
- Succinate <=> Fumarate. Quinone + Succinate <=> Hydroquinone + Fumarate (R02164, EC 1.3.5.1). Catalysed by succinate dehydrogenase flavoprotein subunit: M787_001680; succinate dehydrogenase iron-sulfur subunit: M787_001675; succinate dehydrogenase cytochrome b subunit: M787_001685.
- Fumarate <=> (S)-Malate. (S)-Malate <=> Fumarate + H2O (R01082, EC 4.2.1.2). Catalysed by fumarate hydratase, class II: M787_000590.
- Oxaloacetate <=> (S)-Malate. (S)-Malate + NAD+ <=> Oxaloacetate + NADH + H+ (R00342, EC 1.1.1.37). Catalysed by malate dehydrogenase: M787_000520.
- Succinate <=> Succinyl-CoA. ATP + Succinate + CoA <=> ADP + Orthophosphate + Succinyl-CoA (R00405, EC 6.2.1.5). Catalysed by succinyl-CoA synthetase alpha subunit: M787_000775; succinyl-CoA synthetase beta subunit: M787_000780.
- Glycine <=> L-Serine. 5,10-Methylenetetrahydrofolate + Glycine + H2O <=> Tetrahydrofolate + L-Serine (R00945, EC 2.1.2.1). Catalysed by glycine hydroxymethyltransferase: M787_003055.
- 2-Phospho-D-glycerate <=> Phosphoenolpyruvate. 2-Phospho-D-glycerate <=> Phosphoenolpyruvate + H2O (R00658, EC 4.2.1.11). Catalysed by enolase 1/2/3: M787_001655.
- 10-Formyltetrahydrofolate <=> 5,10-Methenyltetrahydrofolate. 5,10-Methenyltetrahydrofolate + H2O <=> 10-Formyltetrahydrofolate + H+ (R01655, EC 3.5.4.9). Catalysed by methylenetetrahydrofolate dehydrogenase (NADP+) / methenyltetrahydrofolate cyclohydrolase: M787_004000.
- 5,10-Methenyltetrahydrofolate <=> 5,10-Methylenetetrahydrofolate. 5,10-Methylenetetrahydrofolate + NADP+ <=> 5,10-Methenyltetrahydrofolate + NADPH (R01220, EC 1.5.1.5). Catalysed by methylenetetrahydrofolate dehydrogenase (NADP+) / methenyltetrahydrofolate cyclohydrolase: M787_004000.
- (2R)-3-Sulfolactate <=> 3-Sulfopyruvate. (2R)-3-Sulfolactate + NAD+ <=> 3-Sulfopyruvate + NADH + H+ (R07136, EC 1.1.1.37). Catalysed by malate dehydrogenase: M787_000520.
- L-Aspartate <=> 4-Phospho-L-aspartate. ATP + L-Aspartate <=> ADP + 4-Phospho-L-aspartate (R00480, EC 2.7.2.4). Catalysed by aspartate kinase: M787_000405.
- 4-Phospho-L-aspartate <=> L-Aspartate 4-semialdehyde. L-Aspartate 4-semialdehyde + Orthophosphate + NADP+ <=> 4-Phospho-L-aspartate + NADPH + H+ (R02291, EC 1.2.1.11). Catalysed by aspartate-semialdehyde dehydrogenase: M787_000410.
- D-Fructose 6-phosphate <=> D-Fructose 1,6-bisphosphate. ATP + D-Fructose 6-phosphate <=> ADP + D-Fructose 1,6-bisphosphate (R00756, EC 2.7.1.11). Catalysed by 6-phosphofructokinase 1: M787_004650.
- Sulfite <=> Hydrogen sulfide. Hydrogen sulfide + 3 NADP+ + 3 H2O <=> Sulfite + 3 NADPH + 3 H+ (R00858, EC 1.8.1.2). Catalysed by sulfite reductase (NADPH) flavoprotein alpha-component: M787_002900.
- Pyruvate <=> Phosphoenolpyruvate. ATP + Pyruvate <=> ADP + Phosphoenolpyruvate (R00200, EC 2.7.1.40). Catalysed by pyruvate kinase: M787_000240.
- Pyruvate <=> Acetyl-CoA. Pyruvate + CoA + NAD+ <=> Acetyl-CoA + CO2 + NADH + H+ (R00209, EC 1.2.1.104). Catalysed by pyruvate dehydrogenase E1 component subunit alpha: M787_004150; pyruvate dehydrogenase E1 component subunit beta: M787_004145; dihydrolipoyl dehydrogenase: M787_001505; pyruvate dehydrogenase E2 component (dihydrolipoyllysine-residue acetyltransferase): M787_004140.
- Oxaloacetate <=> Phosphoenolpyruvate. GTP + Oxaloacetate <=> GDP + Phosphoenolpyruvate + CO2 (R00431, EC 4.1.1.32). Catalysed by phosphoenolpyruvate carboxykinase (GTP): M787_001415.
- Oxaloacetate <=> Phosphoenolpyruvate. ITP + Oxaloacetate <=> IDP + Phosphoenolpyruvate + CO2 (R00726, EC 4.1.1.32). Catalysed by phosphoenolpyruvate carboxykinase (GTP): M787_001415.
- 2-Oxoglutarate <=> Succinyl-CoA. 2-Oxoglutarate + CoA + NAD+ <=> Succinyl-CoA + CO2 + NADH + H+ (R08549, EC 1.2.1.105). Catalysed by 2-oxoglutarate dehydrogenase E1 component: M787_003865; dihydrolipoyl dehydrogenase: M787_001505; 2-oxoglutarate dehydrogenase E2 component (dihydrolipoamide succinyltransferase): M787_003020, M787_003870.
- L-Glutamate <=> L-Glutamyl-tRNA(Glu). tRNA(Glu) + L-Glutamate + ATP <=> L-Glutamyl-tRNA(Glu) + Diphosphate + AMP (R05578, EC 6.1.1.17). Catalysed by glutamyl-tRNA synthetase: M787_002840.
- L-Glutamyl-tRNA(Glu) <=> (S)-4-Amino-5-oxopentanoate. L-Glutamyl-tRNA(Glu) + NADPH + H+ <=> (S)-4-Amino-5-oxopentanoate + tRNA(Glu) + NADP+ (R04109, EC 1.2.1.70). Catalysed by glutamyl-tRNA reductase: hemA (M787_002050).
- (S)-4-Amino-5-oxopentanoate <=> 5-Aminolevulinate. 5-Aminolevulinate <=> (S)-4-Amino-5-oxopentanoate (R02272, EC 5.4.3.8). Catalysed by glutamate-1-semialdehyde 2,1-aminomutase: M787_000030.
- 5-Aminolevulinate <=> Porphobilinogen. 2 5-Aminolevulinate <=> Porphobilinogen + 2 H2O (R00036, EC 4.2.1.24). Catalysed by porphobilinogen synthase: M787_001910.
- Porphobilinogen <=> Hydroxymethylbilane. 4 Porphobilinogen + H2O <=> Hydroxymethylbilane + 4 Ammonia (R00084, EC 2.5.1.61). Catalysed by hydroxymethylbilane synthase: M787_003490.
- Hydroxymethylbilane <=> Uroporphyrinogen III. Hydroxymethylbilane <=> Uroporphyrinogen III + H2O (R03165, EC 4.2.1.75). Catalysed by uroporphyrinogen-III synthase: M787_003050.
- D-Fructose 6-phosphate <=> D-Fructose 1,6-bisphosphate. Diphosphate + D-Fructose 6-phosphate <=> Orthophosphate + D-Fructose 1,6-bisphosphate (R00764, EC 2.7.1.90). Catalysed by diphosphate-dependent phosphofructokinase: M787_004660.
- L-Serine <=> 5,10-Methylenetetrahydromethanopterin. L-Serine + 5,6,7,8-Tetrahydromethanopterin <=> 5,10-Methylenetetrahydromethanopterin + Glycine + H2O (R09099, EC 2.1.2.1). Catalysed by glycine hydroxymethyltransferase: M787_003055.
- 2-Phospho-D-glycerate <=> 3-Phospho-D-glycerate (R01518, EC 5.4.2.11). Catalysed by 2,3-bisphosphoglycerate-dependent phosphoglycerate mutase: M787_001355.
- alpha-D-Glucose 6-phosphate <=> beta-D-Fructose 6-phosphate (R02740, EC 5.3.1.9). Catalysed by glucose-6-phosphate isomerase: M787_000525.
- 4-Hydroxybenzoate <=> Phenol. 4-Hydroxybenzoate <=> Phenol + CO2 (R01238, EC 4.1.1.61). Catalysed by flavin prenyltransferase: M787_004325; 4-hydroxybenzoate decarboxylase subunit C: M787_004030.
- L-Aspartate 4-semialdehyde <=> (2S,4S)-4-Hydroxy-2,3,4,5-tetrahydrodipicolinate. L-Aspartate 4-semialdehyde + Pyruvate <=> (2S,4S)-4-Hydroxy-2,3,4,5-tetrahydrodipicolinate + H2O (R10147, EC 4.3.3.7). Catalysed by 4-hydroxy-tetrahydrodipicolinate synthase: M787_000400.
- 3'-Phosphoadenylyl sulfate <=> Adenylyl sulfate. 3'-Phosphoadenylyl sulfate + H2O <=> Adenylyl sulfate + Orthophosphate (R00508, EC 3.1.3.7). Catalysed by 3'(2'), 5'-bisphosphate nucleotidase: M787_001050.
- D-Fructose 1-phosphate <=> Glycerone phosphate. D-Fructose 1-phosphate <=> Glycerone phosphate + D-Glyceraldehyde (R02568, EC 4.1.2.13). Catalysed by fructose-bisphosphate aldolase, class I: M787_004255.
- LL-2,6-Diaminoheptanedioate <=> meso-2,6-Diaminoheptanedioate (R02735, EC 5.1.1.7). Catalysed by diaminopimelate epimerase: M787_003065.
- 2,3,4,5-Tetrahydrodipicolinate <=> (2S,4S)-4-Hydroxy-2,3,4,5-tetrahydrodipicolinate. 2,3,4,5-Tetrahydrodipicolinate + NAD+ + H2O <=> (2S,4S)-4-Hydroxy-2,3,4,5-tetrahydrodipicolinate + NADH + H+ (R04198, EC 1.17.1.8). Catalysed by 4-hydroxy-tetrahydrodipicolinate reductase: M787_000415.
- 2,3,4,5-Tetrahydrodipicolinate <=> (2S,4S)-4-Hydroxy-2,3,4,5-tetrahydrodipicolinate. 2,3,4,5-Tetrahydrodipicolinate + NADP+ + H2O <=> (2S,4S)-4-Hydroxy-2,3,4,5-tetrahydrodipicolinate + NADPH + H+ (R04199, EC 1.17.1.8). Catalysed by 4-hydroxy-tetrahydrodipicolinate reductase: M787_000415.

The pathway described above: Microbial metabolism in diverse environments - Chlamydia gallinacea
KEGG pathway cgz01120
Class: Pathway map

Modules complete in this genome:
- Pentose phosphate pathway, oxidative phase, glucose-6P => ribulose-5P (M00006)
- Pentose phosphate pathway, non-oxidative phase, fructose-6P => ribose-5P (M00007)
